Pathway: Biosynthesis of secondary metabolites - Rhizobium rhizogenes K599 (part 3 of 3)
KEGG pathway aro01110
Organism: Rhizobium rhizogenes K599 (Prokaryotes > Bacteria > Alphaproteobacteria > Rhizobium)
Genes are placed on KEGG's reference pathway by orthology. The organism may not use every step.

[Further reactions]
  sn-Glycerol 3-phosphate <=> Glycerone phosphate. sn-Glycerol 3-phosphate + NADP+ <=> Glycerone phosphate + NADPH + H+ (R00844, EC 1.1.1.94). Catalysed by glycerol-3-phosphate dehydrogenase (NAD(P)+): B0909_25275.
  sn-Glycerol 3-phosphate <=> Glycerone phosphate. sn-Glycerol 3-phosphate + FAD <=> Glycerone phosphate + FADH2 (R00848, EC 1.1.5.3). Catalysed by glycerol-3-phosphate dehydrogenase: B0909_18565, B0909_18675, B0909_18800, B0909_20760, B0909_24230.
  sn-Glycerol 3-phosphate <=> 1-Acyl-sn-glycerol 3-phosphate. Acyl phosphate + sn-Glycerol 3-phosphate <=> 1-Acyl-sn-glycerol 3-phosphate + Orthophosphate (R12241, EC 2.3.1.275). Catalysed by acyl phosphate:glycerol-3-phosphate acyltransferase: plsY (B0909_06875).
  D-Ribulose 5-phosphate <=> D-Xylulose 5-phosphate (R01529, EC 5.1.3.1). Catalysed by ribulose-phosphate 3-epimerase: B0909_03815.
  2-Polyprenyl-6-methoxyphenol <=> 2-Polyprenyl-6-methoxy-1,4-benzoquinone. 2-Polyprenyl-6-methoxyphenol + Oxygen <=> 2-Polyprenyl-6-methoxy-1,4-benzoquinone + H2O (R08773, EC 1.14.13.-). Catalysed by 2-octaprenyl-6-methoxyphenol hydroxylase: B0909_04045, B0909_25815.
  2-Polyprenyl-6-methoxy-1,4-benzoquinone <=> 2-Polyprenyl-3-methyl-6-methoxy-1,4-benzoquinone. 2-Polyprenyl-6-methoxy-1,4-benzoquinone + S-Adenosyl-L-methionine <=> 2-Polyprenyl-3-methyl-6-methoxy-1,4-benzoquinone + S-Adenosyl-L-homocysteine (R08774). Catalysed by demethylmenaquinone methyltransferase / 2-methoxy-6-polyprenyl-1,4-benzoquinol methylase: ubiE.
  D-Fructose 1,6-bisphosphate <=> Glycerone phosphate + D-Glyceraldehyde 3-phosphate (R01068, EC 4.1.2.13). Catalysed by fructose-bisphosphate aldolase, class I: B0909_19865; fructose-bisphosphate aldolase, class II: B0909_24205.
  D-Glyceraldehyde 3-phosphate <=> Glycerone phosphate (R01015, EC 5.3.1.1). Catalysed by triosephosphate isomerase (TIM): B0909_04905, B0909_24200.
  D-Glyceraldehyde 3-phosphate <=> 3-Phospho-D-glyceroyl phosphate. D-Glyceraldehyde 3-phosphate + Orthophosphate + NAD+ <=> 3-Phospho-D-glyceroyl phosphate + NADH + H+ (R01061, EC 1.2.1.12). Catalysed by glyceraldehyde 3-phosphate dehydrogenase (phosphorylating): gap (B0909_15210), gap (B0909_19890).
  D-Glyceraldehyde 3-phosphate + D-Fructose 6-phosphate <=> D-Erythrose 4-phosphate + D-Xylulose 5-phosphate. D-Fructose 6-phosphate + D-Glyceraldehyde 3-phosphate <=> D-Erythrose 4-phosphate + D-Xylulose 5-phosphate (R01067, EC 2.2.1.1). Catalysed by transketolase: B0909_03510, B0909_03515, tkt (B0909_19895).
  D-Glyceraldehyde 3-phosphate + Sedoheptulose 7-phosphate <=> D-Xylulose 5-phosphate + D-Ribose 5-phosphate. Sedoheptulose 7-phosphate + D-Glyceraldehyde 3-phosphate <=> D-Ribose 5-phosphate + D-Xylulose 5-phosphate (R01641, EC 2.2.1.1). Catalysed by transketolase: B0909_03510, B0909_03515, tkt.
  D-Ribose 5-phosphate <=> 5-Phospho-alpha-D-ribose 1-diphosphate. ATP + D-Ribose 5-phosphate <=> AMP + 5-Phospho-alpha-D-ribose 1-diphosphate (R01049, EC 2.7.6.1). Catalysed by ribose-phosphate pyrophosphokinase: B0909_02015.
  D-Ribose 5-phosphate <=> D-Ribulose 5-phosphate (R01056, EC 5.3.1.6). Catalysed by ribose 5-phosphate isomerase A: rpiA (B0909_04940).
  D-Glyceraldehyde 3-phosphate + Sedoheptulose 7-phosphate <=> D-Erythrose 4-phosphate + D-Fructose 6-phosphate. Sedoheptulose 7-phosphate + D-Glyceraldehyde 3-phosphate <=> D-Erythrose 4-phosphate + D-Fructose 6-phosphate (R08575, EC 2.2.1.2). Catalysed by transaldolase: tal (B0909_15480).
  D-Fructose 6-phosphate <=> D-Fructose 1,6-bisphosphate. D-Fructose 1,6-bisphosphate + H2O <=> D-Fructose 6-phosphate + Orthophosphate (R00762, EC 3.1.3.11). Catalysed by fructose-1,6-bisphosphatase I: B0909_24210.
  D-Fructose 6-phosphate <=> D-Fructose 1,6-bisphosphate. Diphosphate + D-Fructose 6-phosphate <=> Orthophosphate + D-Fructose 1,6-bisphosphate (R00764, EC 2.7.1.90). Catalysed by diphosphate-dependent phosphofructokinase: B0909_02510.
  2-Oxoadipate <=> Glutaryl-CoA. 2-Oxoadipate + CoA + NAD+ <=> Glutaryl-CoA + CO2 + NADH + H+ (R01933, EC 1.2.1.-). Catalysed by dihydrolipoyl dehydrogenase: lpdA, B0909_25180; 2-oxoglutarate dehydrogenase E2 component (dihydrolipoamide succinyltransferase): B0909_25195.
  Glutaryl-CoA <=> Crotonoyl-CoA. Glutaryl-CoA + Electron-transferring flavoprotein <=> Crotonoyl-CoA + Reduced electron-transferring flavoprotein + CO2 (R02488, EC 1.3.8.6). Catalysed by glutaryl-CoA dehydrogenase: B0909_15720.
  Deacetylcephalosporin C <=> Cephalosporin C. Cephalosporin C + H2O <=> Deacetylcephalosporin C + Acetate (R03062, EC 3.1.1.41). Catalysed by cephalosporin-C deacetylase: B0909_11440.
  Indole <=> L-Tryptophan. L-Serine + Indole <=> L-Tryptophan + H2O (R00674, EC 4.2.1.20). Catalysed by tryptophan synthase alpha chain: B0909_26315; tryptophan synthase beta chain: trpB.
  L-Arginine <=> Urea + L-Ornithine. L-Arginine + H2O <=> L-Ornithine + Urea (R00551, EC 3.5.3.1). Catalysed by arginase: B0909_06140, rocF (B0909_17720).
  Agmatine <=> Putrescine. Agmatine + H2O <=> Putrescine + Urea (R01157, EC 3.5.3.11). Catalysed by agmatinase: speB (B0909_07175).
  Agmatine <=> N-Carbamoylputrescine. Agmatine + H2O <=> N-Carbamoylputrescine + Ammonia (R01416, EC 3.5.3.12). Catalysed by agmatine deiminase: B0909_19385.
  Propanoyl-CoA <=> (S)-Methylmalonyl-CoA. ATP + Propanoyl-CoA + HCO3- <=> ADP + Orthophosphate + (S)-Methylmalonyl-CoA (R01859, EC 6.4.1.3). Catalysed by propionyl-CoA carboxylase alpha subunit: B0909_20745; propionyl-CoA carboxylase beta subunit: B0909_20720; acetyl-CoA/propionyl-CoA/long-chain acyl-CoA carboxylase, biotin carboxylase, biotin carboxyl carrier protein: B0909_18480.
  Prephenate <=> 3-(4-Hydroxyphenyl)pyruvate. Prephenate + NAD+ <=> 3-(4-Hydroxyphenyl)pyruvate + CO2 + NADH + H+ (R01728, EC 1.3.1.12). Catalysed by cyclohexadieny/prephenate dehydrogenase: B0909_20585.
  Isocitrate <=> Oxalosuccinate. Isocitrate + NADP+ <=> Oxalosuccinate + NADPH + H+ (R01899, EC 1.1.1.42). Catalysed by isocitrate dehydrogenase: B0909_03665.
  Oxalosuccinate <=> 2-Oxoglutarate. Oxalosuccinate <=> 2-Oxoglutarate + CO2 (R00268, EC 1.1.1.42). Catalysed by isocitrate dehydrogenase: B0909_03665.
  (S)-Malate <=> Oxaloacetate. (S)-Malate + Quinone <=> Oxaloacetate + Hydroquinone (R00361, EC 1.1.5.4). Catalysed by malate dehydrogenase (quinone): mqo (B0909_09410).
  (S)-Malate <=> Fumarate. (S)-Malate <=> Fumarate + H2O (R01082, EC 4.2.1.2). Catalysed by fumarate hydratase, class II: fumC (B0909_04925).
  D-Glucose 1-phosphate <=> alpha-D-Glucose 6-phosphate (R00959, EC 5.4.2.2). Catalysed by phosphoglucomutase: B0909_17390.
  alpha-D-Glucose 6-phosphate <=> beta-D-Glucose 6-phosphate (R02739, EC 5.3.1.9). Catalysed by glucose-6-phosphate isomerase: B0909_11425.
  beta-D-Glucose 6-phosphate <=> D-Glucono-1,5-lactone 6-phosphate. beta-D-Glucose 6-phosphate + NADP+ <=> D-Glucono-1,5-lactone 6-phosphate + NADPH + H+ (R02736, EC 1.1.1.363, 1.1.1.49). Catalysed by glucose-6-phosphate 1-dehydrogenase: zwf (B0909_10625), zwf (B0909_13600).
  D-Glucono-1,5-lactone 6-phosphate <=> 6-Phospho-D-gluconate. D-Glucono-1,5-lactone 6-phosphate + H2O <=> 6-Phospho-D-gluconate (R02035, EC 3.1.1.31). Catalysed by 6-phosphogluconolactonase: pgl (B0909_10630); 6-phosphogluconolactonase: B0909_17900.
  6-Phospho-D-gluconate <=> D-Ribulose 5-phosphate. 6-Phospho-D-gluconate + NADP+ <=> D-Ribulose 5-phosphate + CO2 + NADPH + H+ (R01528, EC 1.1.1.44). Catalysed by 6-phosphogluconate dehydrogenase: B0909_05895, gnd (B0909_13605).
  6-Phospho-D-gluconate <=> D-Ribulose 5-phosphate. 6-Phospho-D-gluconate + NAD+ <=> D-Ribulose 5-phosphate + CO2 + NADH + H+ (R10221, EC 1.1.1.343). Catalysed by 6-phosphogluconate dehydrogenase: B0909_05895, gnd.
  beta-D-Glucose 6-phosphate <=> D-Glucono-1,5-lactone 6-phosphate. beta-D-Glucose 6-phosphate + NAD+ <=> D-Glucono-1,5-lactone 6-phosphate + NADH + H+ (R10907, EC 1.1.1.363). Catalysed by glucose-6-phosphate 1-dehydrogenase: zwf.
  alpha-D-Glucose 6-phosphate <=> beta-D-Fructose 6-phosphate (R02740, EC 5.3.1.9). Catalysed by glucose-6-phosphate isomerase: B0909_11425.
  alpha-D-Glucose 6-phosphate <=> D-Fructose 6-phosphate (R13199, EC 5.3.1.9). Catalysed by glucose-6-phosphate isomerase: B0909_11425.
  D-Glucose 1-phosphate <=> D-Glucose 6-phosphate (R08639, EC 5.4.2.2). Catalysed by phosphoglucomutase: B0909_17390.
  D-Glucose 6-phosphate <=> D-Glucose. ATP + D-Glucose <=> ADP + D-Glucose 6-phosphate (R00299, EC 2.7.1.2). Catalysed by glucokinase: B0909_12575.
  D-Glucono-1,5-lactone <=> D-Gluconic acid. D-Glucono-1,5-lactone + H2O <=> D-Gluconic acid (R01519, EC 3.1.1.17). Catalysed by gluconolactonase: B0909_17615.
  D-Gluconic acid <=> 6-Phospho-D-gluconate. ATP + D-Gluconic acid <=> ADP + 6-Phospho-D-gluconate (R01737, EC 2.7.1.12). Catalysed by gluconokinase: B0909_12525.
  D-Glucose <=> D-Glucono-1,5-lactone. D-Glucose + Ubiquinone <=> D-Glucono-1,5-lactone + Ubiquinol (R06620, EC 1.1.5.2). Catalysed by quinoprotein glucose dehydrogenase: B0909_17080.
  D-Glucose 6-phosphate <=> D-Fructose 6-phosphate (R00771, EC 5.3.1.9). Catalysed by glucose-6-phosphate isomerase: B0909_11425.
  1D-myo-Inositol 3-phosphate <=> myo-Inositol. 1D-myo-Inositol 3-phosphate + H2O <=> myo-Inositol + Orthophosphate (R01187, EC 3.1.3.25). Catalysed by myo-inositol-1(or 4)-monophosphatase: B0909_10015, B0909_14650, B0909_16275, B0909_16325, B0909_19820, B0909_23310.
  myo-Inositol <=> 2,4,6/3,5-Pentahydroxycyclohexanone. myo-Inositol + NAD+ <=> 2,4,6/3,5-Pentahydroxycyclohexanone + NADH + H+ (R01183, EC 1.1.1.18). Catalysed by myo-inositol 2-dehydrogenase / D-chiro-inositol 1-dehydrogenase: B0909_14755, iolG (B0909_16150), iolG (B0909_17700), iolG (B0909_20160).
  Starch <=> D-Glucose 1-phosphate. Starch + Orthophosphate <=> Amylose + D-Glucose 1-phosphate (R02111, EC 2.4.1.1). Catalysed by glycogen phosphorylase: B0909_17370.
  Starch <=> Maltose + Dextrin. Starch <=> Dextrin + Maltose (R02112, EC 3.2.1.1). Catalysed by alpha-amylase: B0909_18475.
  Maltodextrin <=> Maltose. Maltodextrin + H2O <=> Maltose (R11262, EC 3.2.1.1). Catalysed by alpha-amylase: B0909_18475.
  L-Homoserine <=> O-Succinyl-L-homoserine. Succinyl-CoA + L-Homoserine <=> CoA + O-Succinyl-L-homoserine (R01777, EC 2.3.1.46). Catalysed by homoserine O-succinyltransferase/O-acetyltransferase: B0909_25635.
  Succinate <=> Succinyl-CoA. ATP + Succinate + CoA <=> ADP + Orthophosphate + Succinyl-CoA (R00405, EC 6.2.1.5). Catalysed by succinyl-CoA synthetase alpha subunit: B0909_25205; succinyl-CoA synthetase beta subunit: B0909_25210.
  Succinate <=> Fumarate. Quinone + Succinate <=> Hydroquinone + Fumarate (R02164, EC 1.3.5.1). Catalysed by succinate dehydrogenase flavoprotein subunit: B0909_25240; succinate dehydrogenase iron-sulfur subunit: B0909_25230; succinate dehydrogenase cytochrome b subunit: sdhC (B0909_25250); succinate dehydrogenase membrane anchor subunit: sdhD (B0909_25245).
  Succinate <=> Succinyl-CoA. Succinyl-CoA + Acetate <=> Acetyl-CoA + Succinate (R10343, EC 2.8.3.18). Catalysed by succinyl-CoA:acetate CoA-transferase: B0909_11470.
  L-Threonine <=> Glycine. L-Threonine <=> Glycine + Acetaldehyde (R00751, EC 4.1.2.48). Catalysed by threonine aldolase: B0909_19635.
  L-Threonine <=> 2-Oxobutanoate. L-Threonine <=> 2-Oxobutanoate + Ammonia (R00996, EC 4.3.1.19). Catalysed by threonine dehydratase: ilvA, eutB, B0909_25715.
  Penicillin <=> Penicilloic acid. Penicillin + H2O <=> Penicilloic acid (R06363, EC 3.5.2.6). Catalysed by beta-lactamase class A: B0909_21890.
  Fe-coproporphyrin III <=> Coproporphyrin III. Fe-coproporphyrin III + 2 H+ <=> Coproporphyrin III + Fe2+ (R11329, EC 4.99.1.9). Catalysed by protoporphyrin/coproporphyrin ferrochelatase: B0909_19705.
  Aminofructose 6-phosphate <=> Iminoerythrose 4-phosphate. Aminofructose 6-phosphate + D-Ribose 5-phosphate <=> Iminoerythrose 4-phosphate + Sedoheptulose 7-phosphate (R06590, EC 2.2.1.1). Catalysed by transketolase: B0909_03510, B0909_03515, tkt.
  AMP <=> ADP. ATP + AMP <=> 2 ADP (R00127, EC 2.7.4.3). Catalysed by adenylate kinase: B0909_03385, B0909_24220.
  IMP <=> 1-(5'-Phosphoribosyl)-5-formamido-4-imidazolecarboxamide. IMP + H2O <=> 1-(5'-Phosphoribosyl)-5-formamido-4-imidazolecarboxamide (R01127, EC 3.5.4.10). Catalysed by phosphoribosylaminoimidazolecarboxamide formyltransferase / IMP cyclohydrolase: purH (B0909_26155).
  IMP <=> Xanthosine 5'-phosphate. IMP + NAD+ + H2O <=> Xanthosine 5'-phosphate + NADH + H+ (R01130, EC 1.1.1.205). Catalysed by IMP dehydrogenase: B0909_10385.
  Xanthosine 5'-phosphate <=> Xanthine. Xanthosine 5'-phosphate + Diphosphate <=> Xanthine + 5-Phospho-alpha-D-ribose 1-diphosphate (R02142, EC 2.4.2.22, 2.4.2.8). Catalysed by hypoxanthine phosphoribosyltransferase: hpt (B0909_20625); xanthine phosphoribosyltransferase: B0909_04385.
  Xanthosine 5'-phosphate <=> Xanthosine. Xanthosine 5'-phosphate + H2O <=> Xanthosine + Orthophosphate (R02719, EC 3.1.3.5). Catalysed by 5'/3'-nucleotidase: surE (B0909_04520); 5'-nucleotidase / UDP-sugar diphosphatase: B0909_19710.
  Xanthosine <=> Xanthine. Xanthosine + Orthophosphate <=> Xanthine + alpha-D-Ribose 1-phosphate (R02297, EC 2.4.2.1). Catalysed by purine-nucleoside phosphorylase: B0909_12830.
  L-Asparagine <=> L-Aspartate. L-Asparagine + H2O <=> L-Aspartate + Ammonia (R00485, EC 3.5.1.1). Catalysed by L-asparaginase: B0909_19600; L-asparaginase / beta-aspartyl-peptidase: B0909_21865.
  Sulfate <=> Adenylyl sulfate. ATP + Sulfate <=> Diphosphate + Adenylyl sulfate (R00529, EC 2.7.7.4). Catalysed by sulfate adenylyltransferase subunit 1: cysN (B0909_09390); sulfate adenylyltransferase subunit 2: cysD (B0909_09385).
  N-Acetylornithine <=> L-Ornithine. N-Acetylornithine + H2O <=> Acetate + L-Ornithine (R00669, EC 3.5.1.16). Catalysed by acetylornithine deacetylase: argE (B0909_20335), argE (B0909_21675).
  Ethanol <=> Acetaldehyde. Ethanol + NADP+ <=> Acetaldehyde + NADPH + H+ (R00746, EC 1.1.1.2). Catalysed by alcohol dehydrogenase (NADP+): B0909_02960, B0909_05350.
  Ethanol <=> Acetaldehyde. Ethanol + NAD+ <=> Acetaldehyde + NADH + H+ (R00754, EC 1.1.1.1). Catalysed by S-(hydroxymethyl)glutathione dehydrogenase / alcohol dehydrogenase: B0909_04670; alcohol dehydrogenase, propanol-preferring: adhP (B0909_10375).
  5-Phosphoribosylamine <=> 5-Phospho-alpha-D-ribose 1-diphosphate. 5-Phosphoribosylamine + Diphosphate + L-Glutamate <=> L-Glutamine + 5-Phospho-alpha-D-ribose 1-diphosphate + H2O (R01072, EC 2.4.2.14). Catalysed by amidophosphoribosyltransferase: B0909_07990.
  L-Leucine <=> 4-Methyl-2-oxopentanoate. L-Leucine + 2-Oxoglutarate <=> 4-Methyl-2-oxopentanoate + L-Glutamate (R01090, EC 2.6.1.42). Catalysed by branched-chain amino acid aminotransferase: B0909_09095.
  Butanoyl-CoA <=> Crotonoyl-CoA. Butanoyl-CoA + FAD <=> FADH2 + Crotonoyl-CoA (R01175, EC 1.3.8.1, 1.3.8.7). Catalysed by butyryl-CoA dehydrogenase: B0909_21260; acyl-CoA dehydrogenase: B0909_24885.
  alpha-D-Glucose <=> beta-D-Glucose (R01602, EC 5.1.3.3). Catalysed by aldose 1-epimerase: B0909_13930, B0909_16860, B0909_17345, B0909_25640.
  beta-D-Glucose <=> beta-D-Glucose 6-phosphate. ATP + beta-D-Glucose <=> ADP + beta-D-Glucose 6-phosphate (R01600, EC 2.7.1.2). Catalysed by glucokinase: B0909_12575.
  beta-D-Glucose <=> beta-D-Glucose 6-phosphate. Polyphosphate + beta-D-Glucose <=> Polyphosphate + beta-D-Glucose 6-phosphate (R02187, EC 2.7.1.63). Catalysed by polyphosphate glucokinase: B0909_13595.
  Apo-[acyl-carrier protein] <=> Acyl-carrier protein. CoA + Apo-[acyl-carrier protein] <=> Adenosine 3',5'-bisphosphate + Acyl-carrier protein (R01625, EC 2.7.8.7). Catalysed by holo-[acyl-carrier protein] synthase: B0909_08215; enterobactin synthetase component D / holo-[acyl-carrier protein] synthase: B0909_15805.
  alpha-D-Glucose <=> alpha-D-Glucose 6-phosphate. ATP + alpha-D-Glucose <=> ADP + alpha-D-Glucose 6-phosphate (R01786, EC 2.7.1.2). Catalysed by glucokinase: B0909_12575.
  (S)-3-Hydroxybutanoyl-CoA <=> Acetoacetyl-CoA. (S)-3-Hydroxybutanoyl-CoA + NAD+ <=> Acetoacetyl-CoA + NADH + H+ (R01975, EC 1.1.1.35). Catalysed by 3-hydroxyacyl-CoA dehydrogenase / enoyl-CoA hydratase / 3-hydroxybutyryl-CoA epimerase: B0909_11140.
  alpha-D-Glucose <=> alpha-D-Glucose 6-phosphate. Polyphosphate + alpha-D-Glucose <=> Polyphosphate + alpha-D-Glucose 6-phosphate (R02189, EC 2.7.1.63). Catalysed by polyphosphate glucokinase: B0909_13595.
  N-Acetylornithine <=> N-Acetyl-L-glutamate 5-semialdehyde. N-Acetylornithine + 2-Oxoglutarate <=> N-Acetyl-L-glutamate 5-semialdehyde + L-Glutamate (R02283, EC 2.6.1.11). Catalysed by acetylornithine/N-succinyldiaminopimelate aminotransferase: B0909_11310.
  Prunasin <=> Mandelonitrile. Prunasin + H2O <=> Mandelonitrile + D-Glucose (R02558, EC 3.2.1.21). Catalysed by beta-glucosidase: B0909_20330; beta-glucosidase: B0909_15145.
  (R,R)-Butane-2,3-diol <=> (R)-Acetoin. (R,R)-Butane-2,3-diol + NAD+ <=> (R)-Acetoin + NADH + H+ (R02946, EC 1.1.1.4). Catalysed by (R,R)-butanediol dehydrogenase / meso-butanediol dehydrogenase / diacetyl reductase: B0909_13830; meso-butanediol dehydrogenase / (S,S)-butanediol dehydrogenase / diacetyl reductase: B0909_03495.
  Prunasin <=> Amygdalin. Prunasin + D-Glucose <=> Amygdalin + H2O (R02985, EC 3.2.1.21). Catalysed by beta-glucosidase: B0909_20330; beta-glucosidase: B0909_15145.
  (S)-3-Hydroxybutanoyl-CoA <=> Crotonoyl-CoA. (S)-3-Hydroxybutanoyl-CoA <=> Crotonoyl-CoA + H2O (R03026, EC 4.2.1.17). Catalysed by enoyl-CoA hydratase: B0909_11855; 3-hydroxyacyl-CoA dehydrogenase / enoyl-CoA hydratase / 3-hydroxybutyryl-CoA epimerase: B0909_11140.
  (S)-2-Methylbutanoyl-CoA <=> 2-Methylbut-2-enoyl-CoA. (S)-2-Methylbutanoyl-CoA + Acceptor <=> 2-Methylbut-2-enoyl-CoA + Reduced acceptor (R03172, EC 1.3.8.1, 1.3.8.7). Catalysed by butyryl-CoA dehydrogenase: B0909_21260; acyl-CoA dehydrogenase: B0909_24885.
  Links (S)-2-Methylbutanoyl-CoA and CoA. (S)-2-Methylbutanoyl-CoA + Enzyme N6-(dihydrolipoyl)lysine <=> CoA + [Dihydrolipoyllysine-residue (2-methylpropanoyl)transferase] S-(2-methylbutanoyl)dihydrolipoyllysine (R03174, EC 2.3.1.168). Catalysed by 2-oxoisovalerate dehydrogenase E2 component (dihydrolipoyl transacylase): B0909_21275.
  (S,S)-Butane-2,3-diol <=> (S)-Acetoin. (S,S)-Butane-2,3-diol + NAD+ <=> (S)-Acetoin + NADH + H+ (R03707, EC 1.1.1.76). Catalysed by meso-butanediol dehydrogenase / (S,S)-butanediol dehydrogenase / diacetyl reductase: B0909_03495.
  5-Phosphoribosylamine <=> 5'-Phosphoribosylglycinamide. ATP + 5-Phosphoribosylamine + Glycine <=> ADP + Orthophosphate + 5'-Phosphoribosylglycinamide (R04144, EC 6.3.4.13). Catalysed by phosphoribosylamine---glycine ligase: B0909_10275.
  5'-Phosphoribosylglycinamide <=> 5'-Phosphoribosyl-N-formylglycinamide. 10-Formyltetrahydrofolate + 5'-Phosphoribosylglycinamide <=> Tetrahydrofolate + 5'-Phosphoribosyl-N-formylglycinamide (R04325, EC 2.1.2.2). Catalysed by phosphoribosylglycinamide formyltransferase 1: B0909_07675.
  5'-Phosphoribosyl-N-formylglycinamide <=> 2-(Formamido)-N1-(5'-phosphoribosyl)acetamidine. ATP + 5'-Phosphoribosyl-N-formylglycinamide + L-Glutamine + H2O <=> ADP + Orthophosphate + 2-(Formamido)-N1-(5'-phosphoribosyl)acetamidine + L-Glutamate (R04463, EC 6.3.5.3). Catalysed by phosphoribosylformylglycinamidine synthase subunit PurS: purS (B0909_03790); phosphoribosylformylglycinamidine synthase subunit PurQ / glutaminase: purQ; phosphoribosylformylglycinamidine synthase subunit PurL: purL (B0909_03765).
  2-(Formamido)-N1-(5'-phosphoribosyl)acetamidine <=> Aminoimidazole ribotide. ATP + 2-(Formamido)-N1-(5'-phosphoribosyl)acetamidine <=> ADP + Orthophosphate + Aminoimidazole ribotide (R04208, EC 6.3.3.1). Catalysed by phosphoribosylformylglycinamidine cyclo-ligase: B0909_07670.
  Aminoimidazole ribotide <=> 5-Carboxyamino-1-(5-phospho-D-ribosyl)imidazole. ATP + Aminoimidazole ribotide + HCO3- <=> ADP + Orthophosphate + 5-Carboxyamino-1-(5-phospho-D-ribosyl)imidazole (R07404, EC 6.3.4.18). Catalysed by 5-(carboxyamino)imidazole ribonucleotide synthase: B0909_19785.
  5-Carboxyamino-1-(5-phospho-D-ribosyl)imidazole <=> 1-(5-Phospho-D-ribosyl)-5-amino-4-imidazolecarboxylate (R07405, EC 5.4.99.18). Catalysed by 5-(carboxyamino)imidazole ribonucleotide mutase: purE (B0909_19790).
  1-(5-Phospho-D-ribosyl)-5-amino-4-imidazolecarboxylate <=> 1-(5'-Phosphoribosyl)-5-amino-4-(N-succinocarboxamide)-imidazole. ATP + 1-(5-Phospho-D-ribosyl)-5-amino-4-imidazolecarboxylate + L-Aspartate <=> ADP + Orthophosphate + 1-(5'-Phosphoribosyl)-5-amino-4-(N-succinocarboxamide)-imidazole (R04591, EC 6.3.2.6). Catalysed by phosphoribosylaminoimidazole-succinocarboxamide synthase: B0909_03795, B0909_24775.
  1-(5'-Phosphoribosyl)-5-amino-4-(N-succinocarboxamide)-imidazole <=> 1-(5'-Phosphoribosyl)-5-amino-4-imidazolecarboxamide. 1-(5'-Phosphoribosyl)-5-amino-4-(N-succinocarboxamide)-imidazole <=> Fumarate + 1-(5'-Phosphoribosyl)-5-amino-4-imidazolecarboxamide (R04559, EC 4.3.2.2). Catalysed by adenylosuccinate lyase: B0909_03805.
  1-(5'-Phosphoribosyl)-5-amino-4-imidazolecarboxamide <=> 1-(5'-Phosphoribosyl)-5-formamido-4-imidazolecarboxamide. 10-Formyltetrahydrofolate + 1-(5'-Phosphoribosyl)-5-amino-4-imidazolecarboxamide <=> Tetrahydrofolate + 1-(5'-Phosphoribosyl)-5-formamido-4-imidazolecarboxamide (R04560, EC 2.1.2.3). Catalysed by phosphoribosylaminoimidazolecarboxamide formyltransferase / IMP cyclohydrolase: purH.
  (2S,3S)-3-Hydroxy-2-methylbutanoyl-CoA <=> 2-Methylacetoacetyl-CoA. (2S,3S)-3-Hydroxy-2-methylbutanoyl-CoA + NAD+ <=> 2-Methylacetoacetyl-CoA + NADH + H+ (R04203, EC 1.1.1.35). Catalysed by 3-hydroxyacyl-CoA dehydrogenase / enoyl-CoA hydratase / 3-hydroxybutyryl-CoA epimerase: B0909_11140.
  (2S,3S)-3-Hydroxy-2-methylbutanoyl-CoA <=> 2-Methylbut-2-enoyl-CoA. (2S,3S)-3-Hydroxy-2-methylbutanoyl-CoA <=> 2-Methylbut-2-enoyl-CoA + H2O (R04204, EC 4.2.1.17). Catalysed by enoyl-CoA hydratase: B0909_11855; 3-hydroxyacyl-CoA dehydrogenase / enoyl-CoA hydratase / 3-hydroxybutyryl-CoA epimerase: B0909_11140.
  2-Octaprenyl-6-methoxy-1,4-benzoquinone <=> 2-Octaprenyl-3-methyl-6-methoxy-1,4-benzoquinone. 2-Octaprenyl-6-methoxy-1,4-benzoquinone + S-Adenosyl-L-methionine <=> 2-Octaprenyl-3-methyl-6-methoxy-1,4-benzoquinone + S-Adenosyl-L-homocysteine (R04990). Catalysed by demethylmenaquinone methyltransferase / 2-methoxy-6-polyprenyl-1,4-benzoquinol methylase: ubiE.
  2-Octaprenyl-3-methyl-5-hydroxy-6-methoxy-1,4-benzoquinone <=> Ubiquinone-8. 2-Octaprenyl-3-methyl-5-hydroxy-6-methoxy-1,4-benzoquinone + S-Adenosyl-L-methionine <=> Ubiquinone-8 + S-Adenosyl-L-homocysteine (R05614, EC 2.1.1.64). Catalysed by 2-polyprenyl-6-hydroxyphenyl methylase / 3-demethylubiquinone-9 3-methyltransferase: ubiG.
  meso-2,3-Butanediol <=> (S)-Acetoin. meso-2,3-Butanediol + NAD+ <=> (S)-Acetoin + NADH + H+ (R10504, EC 1.1.1.-). Catalysed by (R,R)-butanediol dehydrogenase / meso-butanediol dehydrogenase / diacetyl reductase: B0909_13830.
  meso-2,3-Butanediol <=> (R)-Acetoin. meso-2,3-Butanediol + NAD+ <=> (R)-Acetoin + NADH + H+ (R10505, EC 1.1.1.-). Catalysed by meso-butanediol dehydrogenase / (S,S)-butanediol dehydrogenase / diacetyl reductase: B0909_03495.
  Very-long-chain acyl-CoA <=> Very-long-chain alpha-carboxyacyl-CoA. ATP + Very-long-chain acyl-CoA + HCO3- <=> ADP + Orthophosphate + Very-long-chain alpha-carboxyacyl-CoA (R13256, EC 6.4.1.-). Catalysed by acetyl-CoA/propionyl-CoA/long-chain acyl-CoA carboxylase, biotin carboxylase, biotin carboxyl carrier protein: B0909_18480.
  UDP-glucose <=> D-Glucose 1-phosphate. UTP + D-Glucose 1-phosphate <=> Diphosphate + UDP-glucose (R00289, EC 2.7.7.9). Catalysed by UTP--glucose-1-phosphate uridylyltransferase: B0909_17515, galU (B0909_19670).
  D-Fructose <=> D-Fructose 6-phosphate. ATP + D-Fructose <=> ADP + D-Fructose 6-phosphate (R00760, EC 2.7.1.4). Catalysed by fructokinase: B0909_11445.
  Sucrose <=> D-Fructose. Sucrose + H2O <=> D-Fructose + D-Glucose (R00801, EC 3.2.1.20, 3.2.1.26). Catalysed by alpha-glucosidase: B0909_01595, B0909_10655; beta-fructofuranosidase: B0909_08710.
  (S)-3-Methyl-2-oxopentanoic acid + Enzyme N6-(lipoyl)lysine <=> [Dihydrolipoyllysine-residue (2-methylpropanoyl)transferase] S-(2-methylbutanoyl)dihydrolipoyllysine + CO2 (R04225, EC 1.2.4.4). Catalysed by 2-oxoisovalerate dehydrogenase E1 component subunit alpha: B0909_21265; 2-oxoisovalerate dehydrogenase E1 component subunit beta: B0909_21270.
  Prephytoene diphosphate <=> all-trans-Phytoene + Diphosphate (R07270, EC 2.5.1.32). Catalysed by 15-cis-phytoene synthase: B0909_05335.
  Enzyme N6-(dihydrolipoyl)lysine + NAD+ <=> Enzyme N6-(lipoyl)lysine + NADH + H+ (R07618, EC 1.8.1.4). Catalysed by dihydrolipoyl dehydrogenase: lpdA, B0909_25180.

[Other genes on the map]
  B0909_09450: pyruvate, phosphate dikinase [K01006; EC 2.7.9.1]
  plsX (B0909_07460): phosphate acyltransferase PlsX [K03621; EC 2.3.1.274]
  B0909_15900: SCP2 domain-containing protein [K24843]

[Modules complete in this genome]
  Valine/isoleucine biosynthesis, pyruvate => valine / 2-oxobutanoate => isoleucine (M00019)
  Cysteine biosynthesis, serine => cysteine (M00021)
  Shikimate pathway, phosphoenolpyruvate + erythrose-4P => chorismate (M00022)
  Tryptophan biosynthesis, chorismate => tryptophan (M00023)
  C10-C20 isoprenoid biosynthesis, bacteria (M00364)
  Histidine biosynthesis, PRPP => histidine (M00026)
  Glyoxylate cycle (M00012)
  Threonine biosynthesis, aspartate => homoserine => threonine (M00018)
  C5 isoprenoid biosynthesis, non-mevalonate pathway (M00096)
  Leucine biosynthesis, 2-oxoisovalerate => 2-oxoisocaproate (M00432)
  dTDP-L-Rha biosynthesis, Glc-1P => dTDP-L-Rha (M00793)

[Related pathways]
  Glycolysis / Gluconeogenesis; Citrate cycle (TCA cycle); Pentose phosphate pathway; Ascorbate and aldarate metabolism; Ubiquinone and other terpenoid-quinone biosynthesis; Arginine biosynthesis; Purine metabolism; Alanine, aspartate and glutamate metabolism; Glycine, serine and threonine metabolism; Monobactam biosynthesis; Cysteine and methionine metabolism; Valine, leucine and isoleucine degradation; Valine, leucine and isoleucine biosynthesis; Lysine biosynthesis; Penicillin and cephalosporin biosynthesis; Carbapenem biosynthesis; Histidine metabolism; Tryptophan metabolism; Phenylalanine, tyrosine and tryptophan biosynthesis; Novobiocin biosynthesis; Phosphonate and phosphinate metabolism; Cyanoamino acid metabolism; Starch and sucrose metabolism; Streptomycin biosynthesis; Polyketide sugar unit biosynthesis; Acarbose and validamycin biosynthesis; Glycerophospholipid metabolism; Glyoxylate and dicarboxylate metabolism; Butanoate metabolism; Riboflavin metabolism; Pantothenate and CoA biosynthesis; Porphyrin metabolism; Terpenoid backbone biosynthesis; Carotenoid biosynthesis; Biosynthesis of various plant secondary metabolites; Biosynthesis of siderophore group nonribosomal peptides
